One subsystem of Path2Models BMID000000141738, a genome-scale metabolic model of Xanthomonas axonopodis pv. citri (strain 306): 1 reaction and 4 genes.
The model assigns no subsystems; reactions are grouped by the KEGG pathway of their KEGG reaction, so a group may be only a fragment of its pathway. Arrows are two-way because the pipeline did not curate directions.

reaction | equation | compartment | EC | gene rule | PMID
Acetyl-CoA:carbon-dioxide ligase (ADP-forming) | H(+) + malonyl-CoA(5-) + ADP + phosphate <-> acetyl-CoA(4-) + ATP + bicarbonate | intracellular | 6.4.1.2 | XAC0530 or XAC0532 or XAC1405 or XAC2715 | -

Genes: XAC0530, XAC0532, XAC1405, XAC2715

Subsystem: Tetracycline biosynthesis